A KEGG organism pathway
Organism: Rhizobium sp. S41 (Prokaryotes > Bacteria > Alphaproteobacteria > Rhizobium)
Genes are placed on KEGG's reference pathway by orthology. The organism may not use every step.

Genes:
BA939_07585: beta-N-acetylhexosaminidase [K12373; EC 3.2.1.52]
BA939_01905: beta-mannosidase [K01192; EC 3.2.1.25]
BA939_07480: beta-mannosidase [K01192; EC 3.2.1.25]

This pathway is Lysosome - Rhizobium sp. S41.
KEGG pathway rhv04142
Class: Cellular Processes > Transport and catabolism
